Cardiolipin Biosynthesis CL(a-13:0/i-15:0/i-16:0/i-14:0)[rac] (SMP0396484)

Organism: Homo sapiens
Category: Metabolite Pathway / Metabolic

Summary:
Cardiolipin (CL) is an important component of the inner mitochondrial membrane where it constitutes about 20% of the total lipid composition. It is essential for the optimal function of numerous enzymes that are involved in mitochondrial energy metabolism (Wikipedia). Cardiolipin biosynthesis occurs mainly in the mitochondria, but there also exists an alternative synthesis route for CDP-diacylglycerol that takes place in the endoplasmic reticulum. This second route may supplement this pathway. All membrane-localized enzymes are coloured dark green in the image. First, dihydroxyacetone phosphate (or glycerone phosphate) from glycolysis is used by the cytosolic enzyme glycerol-3-phosphate dehydrogenase [NAD(+)] to synthesize sn-glycerol 3-phosphate. Second, the mitochondrial outer membrane enzyme glycerol-3-phosphate acyltransferase esterifies an acyl-group to the sn-1 position of sn-glycerol 3-phosphate to form 1-acyl-sn-glycerol 3-phosphate (lysophosphatidic acid or LPA). Third, the enzyme 1-acyl-sn-glycerol-3-phosphate acyltransferase converts LPA into phosphatidic acid (PA or 1,2-diacyl-sn-glycerol 3-phosphate) by esterifying an acyl-group to the sn-2 position of the glycerol backbone. PA is then transferred to the inner mitochondrial membrane to continue cardiolipin synthesis. Fourth, magnesium-dependent phosphatidate cytidylyltransferase catalyzes the conversion of PA into CDP-diacylglycerol. Fifth, CDP-diacylglycerol--glycerol-3-phosphate 3-phosphatidyltransferase synthesizes phosphatidylglycerophosphate (PGP). Sixth, phosphatidylglycerophosphatase and protein-tyrosine phosphatase dephosphorylates PGP to form phosphatidylglycerol (PG). Last, cardiolipin synthase catalyzes the synthesis of cardiolipin by transferring a phosphatidyl group from a second CDP-diacylglycerol to PG. It requires a divalent metal cation cofactor.

Reactions among these elements:
1. Dihydroxyacetone phosphate + NADH => Glycerol 3-phosphate + NAD; catalysed by Glycerol-3-phosphate dehydrogenase [NAD(+)], cytoplasmic (GPD1)
2. Anteisotridecanoyl-CoA + Glycerol 3-phosphate => Coenzyme A + LysoPA(a-13:0/0:0); catalysed by Glycerol-3-phosphate acyltransferase (GPAM)
3. LysoPA(a-13:0/0:0) + Isopentadecanoyl-CoA => PA(a-13:0/i-15:0) + Coenzyme A; catalysed by 1-Acyl-sn-glycerol-3-phosphate acyltransferase epsilon (AGPAT5)
4. Cytidine triphosphate + PA(a-13:0/i-15:0) => Pyrophosphate + CDP-DG(a-13:0/i-15:0); catalysed by Phosphatidate cytidylyltransferase 2 (CDS2)
5. CDP-DG(a-13:0/i-15:0) + Glycerol 3-phosphate => PGP(a-13:0/i-15:0) + Cytidine monophosphate; catalysed by CDP-diacylglycerol--glycerol-3-phosphate 3-phosphatidyltransferase, mitochondrial (PGS1)

Proteins:
Glycerol-3-phosphate dehydrogenase [NAD(+)], cytoplasmic (GPD1, P21695); 1-Acyl-sn-glycerol-3-phosphate acyltransferase epsilon (AGPAT5, Q9NUQ2); Phosphatidate cytidylyltransferase 2 (CDS2, O95674); CDP-diacylglycerol--glycerol-3-phosphate 3-phosphatidyltransferase, mitochondrial (PGS1, Q32NB8); Phosphatidylglycerophosphatase and protein-tyrosine phosphatase 1 (PTPMT1, Q8WUK0); Cardiolipin synthase (CRLS1, Q9UJA2); Glycerol-3-phosphate acyltransferase

Genes in the diagram:
GPAM

Metabolites:
Anteisotridecanoyl-CoA; CDP-DG(a-13:0/i-15:0); CDP-DG(i-16:0/i-14:0); Coenzyme A; Cytidine monophosphate; Cytidine triphosphate; Dihydroxyacetone phosphate; Glycerol 3-phosphate; Hydrogen Ion; Isopentadecanoyl-CoA; LysoPA(a-13:0/0:0); NAD; NADH; PA(a-13:0/i-15:0); PG(16:0/16:0); PGP(a-13:0/i-15:0); Phosphate; Pyrophosphate; Water

References:
PMID 16678169, PMID 21173190, PMID 22409430, PMID 16460752, PMID 24549054, PMID 7772607, PMID 14702039, PMID 17974005